SRR9220806.asm1 (Gibbons-Lab/2021_microbiome_course_data): Murein Recycling
Organism: an organism or community that the file does not name
22 reactions and 9 genes.
The model file names no subsystems; reactions are grouped by the subsystem or pathway that their identifiers have in BiGG, VMH, KEGG or MetaCyc, so a group may be only a fragment of its pathway.

1. D-alanine-D-alanine dipeptidase (ALAALAD), EC 3.4.13.22
   D-Alanyl-D-alanine + H2O => 2 D-Alanine  (cytosol)
   Genes: k141_14_112
   Rhea 20661, 20662; KEGG R07651; MetaNetX MNXR95675

2. L-alanyl-gamma-L-glutamate peptidase (LALGP), EC 3.4.13.18
   L-alanine-L-glutamate + H2O => L-Alanine + L-Glutamate  (cytosol)
   Rhea 29335, 29336; MetaNetX MNXR101011

3. Murein D,D-endopeptidase (murein3px4p) (periplasm) (MDDEP2pp)
   H2O + Two disacharide linked murein units, tripeptide crosslinked tetrapeptide (A2pm->D-ala) (middle of chain) => Two linked disacharide tetrapeptide and tripeptide murein units (uncrosslinked, middle of chain)  (periplasm)
   MetaNetX MNXR101435

4. Murein lytic transglycosylase (murein4p3p) (periplasm) (MLTGY2pp)
   Two linked disacharide tetrapeptide and tripeptide murein units (uncrosslinked, middle of chain) => N-Acetyl-D-glucosamine(anhydrous)N-Acetylmuramyl-tripeptide + N-Acetyl-D-glucosamine(anhydrous)N-Acetylmuramyl-tetrapeptide  (periplasm)
   MetaNetX MNXR143246

5. N-Acetyl-D-glucosamine(anhydrous)N-Acetylmuramyl-tripeptide amidase (periplasm) (AGM3PApp)
   N-Acetyl-D-glucosamine(anhydrous)N-Acetylmuramyl-tripeptide + H2O => L-alanine-D-glutamate-meso-2,6-diaminoheptanedioate + N-Acetyl-D-glucosamine(anhydrous)N-Acetylmuramic acid  (periplasm)
   MetaNetX MNXR95543

6. Tripeptide (LalaDgluMdap) transport via ABC system (periplasm) (3PEPTabcpp)
   L-alanine-D-glutamate-meso-2,6-diaminoheptanedioate [periplasm] + ATP [cytosol] + H2O [cytosol] => L-alanine-D-glutamate-meso-2,6-diaminoheptanedioate [cytosol] + ADP [cytosol] + H+ [cytosol] + Phosphate [cytosol]
   Genes: k141_16_70 or (k141_16_40 and k141_16_70 and k141_18_586) or (k141_16_70 and k141_16_72 and k141_18_586) or (k141_16_70 and k141_18_586 and k141_18_588) or (k141_16_72 and k141_18_585 and k141_18_586) or (k141_18_585 and k141_18_586 and k141_18_588)
   MetaNetX MNXR94970

7. UDP-N-acetylmuramate:L-alanyl-gamma-D-glutamyl-meso-diaminopimelate ligase (UM3PL)
   L-alanine-D-glutamate-meso-2,6-diaminoheptanedioate + ATP + UDP-N-acetylmuramate => ADP + H+ + Phosphate + UDP-N-acetylmuramoyl-L-alanyl-D-gamma-glutamyl-meso-2,6-diaminopimelate  (cytosol)
   Genes: k141_16_79
   MetaNetX MNXR143440

8. GlcNAc-anhMurNAc transport in via proton symport (periplasm) (AGMt2pp)
   N-Acetyl-D-glucosamine(anhydrous)N-Acetylmuramic acid [periplasm] + H+ [periplasm] => N-Acetyl-D-glucosamine(anhydrous)N-Acetylmuramic acid [cytosol] + H+ [cytosol]
   MetaNetX MNXR95555

9. N-Acetyl-D-glucosamine(anhydrous)N-Acetylmuramyl beta -1,4-N-acetylglucosaminidase (AGMH)
   N-Acetyl-D-glucosamine(anhydrous)N-Acetylmuramic acid + H2O => N-Acetyl-D-glucosamine + 1,6-anhydrous-N-Acetylmuramate  (cytosol)
   Genes: k141_10_16
   MetaNetX MNXR95550

10. N-acetylglucosamine kinase (ACGAMK), EC 2.7.1.59
   N-Acetyl-D-glucosamine + ATP => N-Acetyl-D-glucosamine 6-phosphate + ADP + H+  (cytosol)
   Rhea 17417, 17418; KEGG R01201; MetaNetX MNXR95249

11. 1,6-anhydrous-N-Acetylmuramate kinase (ANHMK)
   1,6-anhydrous-N-Acetylmuramate + ATP + H2O => N-acetylmuramate 6-phosphate + ADP + H+  (cytosol)
   MetaNetX MNXR95840

12. GlcNAc-anhMurNAc tripeptide transport in via proton symport (periplasm) (AGM3Pt2pp)
   N-Acetyl-D-glucosamine(anhydrous)N-Acetylmuramyl-tripeptide [periplasm] + H+ [periplasm] => N-Acetyl-D-glucosamine(anhydrous)N-Acetylmuramyl-tripeptide [cytosol] + H+ [cytosol]
   MetaNetX MNXR95545

13. N-Acetyl-D-glucosamine(anhydrous)N-Acetylmuramyl-tripeptide beta -1,4-N-acetylglucosaminidase (AGM3PH)
   N-Acetyl-D-glucosamine(anhydrous)N-Acetylmuramyl-tripeptide + H2O => N-Acetyl-D-glucosamine + 1,6-anhydrous-N-Acetylmuramyl-tripeptide  (cytosol)
   Genes: k141_10_16
   MetaNetX MNXR95544

14. Anhydrous-N-Acetylmuramyl-tripeptide amidase (AM3PA)
   1,6-anhydrous-N-Acetylmuramyl-tripeptide + H2O => L-alanine-D-glutamate-meso-2,6-diaminoheptanedioate + 1,6-anhydrous-N-Acetylmuramate  (cytosol)
   MetaNetX MNXR95792

15. N-Acetyl-D-glucosamine(anhydrous)N-Acetylmuramyl-tetrapeptide amidase (periplasm) (AGM4PApp)
   N-Acetyl-D-glucosamine(anhydrous)N-Acetylmuramyl-tetrapeptide + H2O => L-alanine-D-glutamate-meso-2,6-diaminoheptanedioate-D-alanine + N-Acetyl-D-glucosamine(anhydrous)N-Acetylmuramic acid  (periplasm)
   MetaNetX MNXR95546

16. Tetrapeptide (LalaDgluMdapDala) transport via ABC system (periplasm) (4PEPTabcpp)
   L-alanine-D-glutamate-meso-2,6-diaminoheptanedioate-D-alanine [periplasm] + ATP [cytosol] + H2O [cytosol] => L-alanine-D-glutamate-meso-2,6-diaminoheptanedioate-D-alanine [cytosol] + ADP [cytosol] + H+ [cytosol] + Phosphate [cytosol]
   Genes: k141_16_70 or (k141_16_40 and k141_16_70 and k141_18_586) or (k141_16_70 and k141_16_72 and k141_18_586) or (k141_16_70 and k141_18_586 and k141_18_588) or (k141_16_72 and k141_18_585 and k141_18_586) or (k141_18_585 and k141_18_586 and k141_18_588)
   MetaNetX MNXR95050

17. UDP-N-acetylmuramate:L-alanyl-gamma-D-glutamyl-meso-diaminopimelate-D-alanine ligase (UM4PL)
   L-alanine-D-glutamate-meso-2,6-diaminoheptanedioate-D-alanine + ATP + UDP-N-acetylmuramate => ADP + H+ + Phosphate + UDP-N-acetylmuramoyl-L-alanyl-D-gamma-glutamyl-meso-2,6-diaminopimelate-D-alanine  (cytosol)
   Genes: k141_16_79
   MetaNetX MNXR143441

18. UDP-N-acetylmuramoyl-L-alanyl-D-gamma-glutamyl-meso-2,6-diaminopimelate-D-alanine L,D-carboxypeptidase (UM4PCP)
   H2O + UDP-N-acetylmuramoyl-L-alanyl-D-gamma-glutamyl-meso-2,6-diaminopimelate-D-alanine => D-Alanine + UDP-N-acetylmuramoyl-L-alanyl-D-gamma-glutamyl-meso-2,6-diaminopimelate  (cytosol)
   MetaNetX MNXR105116

19. GlcNAc-anhMurNAc tetrapeptide transport in via proton symport (periplasm) (AGM4Pt2pp)
   N-Acetyl-D-glucosamine(anhydrous)N-Acetylmuramyl-tetrapeptide [periplasm] + H+ [periplasm] => N-Acetyl-D-glucosamine(anhydrous)N-Acetylmuramyl-tetrapeptide [cytosol] + H+ [cytosol]
   MetaNetX MNXR95549

20. N-Acetyl-D-glucosamine(anhydrous)N-Acetylmuramyl-tetrapeptide beta -1,4-N-acetylglucosaminidase (AGM4PH)
   N-Acetyl-D-glucosamine(anhydrous)N-Acetylmuramyl-tetrapeptide + H2O => N-Acetyl-D-glucosamine + 1,6-anhydrous-N-Acetylmuramyl-tetrapeptide  (cytosol)
   Genes: k141_10_16
   MetaNetX MNXR95548

21. Anhydrous-N-Acetylmuramyl-tetrapeptide amidase (AM4PA)
   1,6-anhydrous-N-Acetylmuramyl-tetrapeptide + H2O => L-alanine-D-glutamate-meso-2,6-diaminoheptanedioate-D-alanine + 1,6-anhydrous-N-Acetylmuramate  (cytosol)
   MetaNetX MNXR95793

22. Murein L,D-endopeptidase (murein5px3p) (periplasm) (MLDEP2pp)
   H2O + Two disacharide linked murein units, pentapeptide corsslinked tripeptide (A2pm->A2pm) (middle of chain) => Two linked disacharide pentapeptide and tripeptide murein units (uncrosslinked, middle of chain)  (periplasm)
   MetaNetX MNXR143243